EMBL GEMs Pseudobutyrivibrio ruminis HUN009: Glycine, serine, alanine, and threonine metabolism
Organism: Pseudobutyrivibrio ruminis HUN009
3 reactions and 3 genes.
The model file names no subsystems; reactions are grouped by the subsystem or pathway that their identifiers have in BiGG, VMH, KEGG or MetaCyc, so a group may be only a fragment of its pathway.

1. HSDx, EC 1.1.1.3
   L-Homoserine + Nicotinamide adenine dinucleotide <-> L-Aspartate 4-semialdehyde + H+ + Nicotinamide adenine dinucleotide - reduced  (cytosol)
   Genes: WP_033153171.1

2. L-allo-Threonine Aldolase, EC 4.1.2.5
   L-Allo-threonine -> Acetaldehyde + Glycine  (cytosol)
   Genes: WP_033153611.1

3. Threonine aldolase, EC 4.1.2.5
   L-Threonine -> Acetaldehyde + Glycine  (cytosol)
   Genes: WP_033153232.1 or WP_033153611.1